A KEGG organism pathway
Organism: Mycobacterium tuberculosis variant africanum (Prokaryotes > Bacteria > Actinomycetota > Mycobacterium)
Genes are placed on KEGG's reference pathway by orthology. The organism may not use every step.

[Reactions]
- UDP-glucose => UDP-glucuronate. UDP-glucose + H2O + 2 NAD+ <=> UDP-glucuronate + 2 NADH + 2 H+ (R00286, EC 1.1.1.22). Catalysed by UDPglucose 6-dehydrogenase: udgA (MAF_03240).
- D-Glucuronolactone <=> D-Glucarate. D-Glucuronolactone + NAD+ + 2 H2O <=> D-Glucarate + NADH + H+ (R02957, EC 1.2.1.3). Catalysed by aldehyde dehydrogenase (NAD+): MAF_01470, aldA (MAF_07800).
- 2,5-Dioxopentanoate <=> 2-Oxoglutarate. 2,5-Dioxopentanoate + NADP+ + H2O <=> 2-Oxoglutarate + NADPH + H+ (R00264, EC 1.2.1.3). Catalysed by aldehyde dehydrogenase (NAD+): MAF_01470, aldA.

The pathway described above: Ascorbate and aldarate metabolism - Mycobacterium tuberculosis variant africanum
KEGG pathway maf00053
Class: Metabolism > Carbohydrate metabolism
